Generated by homology with MetaCyc database (JunGeng/Microbiota-D3): C4 photosynthetic carbon assimilation cycle, PEPCK type
Organism: Bifidobacterium longum NCC2705
3 reactions and 5 genes.

reaction | equation | compartment | EC | gene rule | PMID
ALANINE-AMINOTRANSFERASE-RXN: alanine aminotransferase;alanine:2-oxoglutarate aminotransferase;alanine transaminase;glutamatemdashpyruvate aminotransferase;L-alanine:2-oxoglutarate aminotransferase | 2-oxoglutarate + L-alanine <=> L-glutamate + pyruvate | system | 2.6.1.2 | NP_695895.1 | -
ASPAMINOTRANS-RXN: aspartate aminotransferase;aspartate transaminase | 2-oxoglutarate + L-aspartate <=> L-glutamate + oxaloacetate | system | 2.6.1.1 | NP_695814.1 or NP_695962.1 or NP_696451.1 | -
PEPCARBOX-RXN: phosphoenolpyruvate carboxylase | hydrogencarbonate + phosphoenolpyruvate => oxaloacetate + phosphate | system | 4.1.1.31 | NP_695792.1 | -